Pyrimidine catabolism in Streptococcus agalactiae GB00020
Subsystem of AGORA2 Streptococcus agalactiae GB00020, a genome-scale metabolic model of Streptococcus agalactiae GB00020, version 2.01. It holds 12 reactions and 13 genes.

1. ATP:2-deoxy-5-hydroxymethylcytidine-5-diphosphate phosphotransferase (2DOHMC5DPT)
   2-Deoxy-5-hydroxymethylcytidine-5-diphosphate + ATP <=> 2-Deoxy-5-hydroxymethylcytidine-5-triphosphate + ADP  (cytosol)
   Genes: WP_000438314.1

2. dCMP deaminase irreversible (DCMPDAi)
   dCMP + H2O + H+ => dUMP + Ammonium  (cytosol)
   Genes: SAG0305_RS116475

3. 5-Nucleotidase (dUMP) (NTD1), EC 3.1.3.5, 3.1.3.89
   dUMP + H2O => Deoxyuridine + phosphate  (cytosol)
   Genes: SAG0305_RS117325
   Rhea 29358; KEGG R02102; MetaNetX MNXR102028

4. dCTP aminohydrolase (dUMP-forming) (DCTPAH)
   dCTP + 2 H2O => dUMP + Ammonium + Diphosphate  (cytosol)
   Genes: WP_000526762.1 or SAG0305_RS113925
   MetaNetX MNXR93919

5. DUTP Diphosphatase (DUTPDP), EC 3.6.1.-, 3.6.1.23, 3.6.1.9
   dUTP + H2O => dUMP + H+ + Diphosphate  (cytosol)
   Genes: (SAG0305_RS113265 or WP_000049186.1) or (SAG0305_RS113400 or WP_000905327.1)
   Rhea 10251; KEGG R02100; MetaNetX MNXR97822

6. 5-Nucleotidase (UMP) (NTD2), EC 3.1.3.5
   H2O + UMP => phosphate + Uridine  (cytosol)
   Genes: SAG0305_RS117325
   Rhea 29362; KEGG R00963; MetaNetX MNXR102032

7. Pyrimidine-Nucleoside Phosphorylase (Uracil) (PYNP2r), EC 2.4.2.2, 2.4.2.3
   phosphate + Uridine <=> alpha-D-Ribose 1-phosphate + uracil  (cytosol)
   Genes: SAG0305_RS118825 or udp or SAG0305_RS117870
   Rhea 24391; KEGG R01876; MetaNetX MNXR103377

8. 5-Nucleotidase (dCMP) (NTD3), EC 3.1.3.5, 3.1.3.89
   dCMP + H2O => Deoxycytidine + phosphate  (cytosol)
   Genes: SAG0305_RS117325
   Rhea 29366; KEGG R01664; MetaNetX MNXR102033

9. Deoxycytidine Deaminase (DCYTD), EC 3.5.4.5
   Deoxycytidine + H2O + H+ => Deoxyuridine + Ammonium  (cytosol)
   Genes: (WP_000526762.1 or SAG0305_RS113925) or SAG0305_RS112285
   Rhea 13436; KEGG R02485; MetaNetX MNXR97207

10. 5-Nucleotidase (CMP) (NTD4), EC 3.1.3.5, 3.1.3.91
   CMP + H2O => Cytidine + phosphate  (cytosol)
   Genes: SAG0305_RS117325
   Rhea 29370; KEGG R00511; MetaNetX MNXR102034

11. Cytidine Deaminase (CYTD), EC 3.5.4.5
   Cytidine + H2O + H+ => Ammonium + Uridine  (cytosol)
   Genes: (WP_000526762.1 or SAG0305_RS113925) or SAG0305_RS112285
   Rhea 16072; KEGG R01878; MetaNetX MNXR97039

12. 5-Nucleotidase (dTMP) (NTD5), EC 3.1.3.35, 3.1.3.5, 3.1.3.89
   dTMP + H2O => phosphate + Thymidine  (cytosol)
   Genes: SAG0305_RS117325
   Rhea 11083; KEGG R01569; MetaNetX MNXR102035